One subsystem of AGORA 1.03 Eubacterium limosum KIST612, a genome-scale metabolic model of Eubacterium limosum KIST612: 28 reactions and 41 genes.

1. alcohol dehydrogenase (ethanol), EC 1.1.1.1, 1.1.1.71
   ethanol + NAD+ <-> acetaldehyde + H+ + NADH  (cytosol)
   Genes: (g.3647.peg.2954 or g.3647.peg.2570 or g.3647.peg.860 or g.3647.peg.4077 or g.3647.peg.1670) or (g.3647.peg.2570 or g.3647.peg.2954 or g.3647.peg.1670 or g.3647.peg.860 or g.3647.peg.4077)

2. Enolase, EC 4.2.1.11
   D-Glycerate 2-phosphate <-> H2O + Phosphoenolpyruvate  (cytosol)
   Genes: 903814.3.peg.4064

3. Pyruvate Kinase, EC 2.7.1.40
   ADP + H+ + Phosphoenolpyruvate -> ATP + pyruvate  (cytosol)
   Genes: g.3647.peg.2856

4. L-Lactate Dehydrogenase, EC 1.1.1.27
   (S)-lactate + NAD+ <-> H+ + NADH + pyruvate  (cytosol)

5. pyruvate dehydrogenase (lipoamide), EC 1.2.4.1
   H+ + lipoamide + pyruvate -> S-Acetyldihydrolipoamide + CO2  (cytosol)

6. pyruvate dehydrogenase (dihydrolipoamide) reversible, EC 2.3.1.12, 2.3.1.168
   S-Acetyldihydrolipoamide + CoA <-> Acetyl-CoA + dihydrolipoamide  (cytosol)
   Genes: g.3647.peg.188

7. pyruvate dehydrogenase (dihydrolipoamide dehydrogenase)
   dihydrolipoamide + NAD+ -> H+ + lipoamide + NADH  (cytosol)
   Genes: g.3647.peg.2012 or g.3647.peg.729 or g.3647.peg.2325

8. Pyruvate,phosphate dikinase., EC 2.7.9.1
   ATP + phosphate + pyruvate -> AMP + H+ + Phosphoenolpyruvate + Diphosphate  (cytosol)
   Genes: g.3647.peg.3

9. fructose-1-phosphate kinase, EC 2.7.1.56
   ATP + D-Fructose 1-phosphate -> ADP + D-Fructose 1,6-bisphosphate + H+  (cytosol)
   Genes: 903814.3.peg.997

10. Fructose-Bisphosphate Aldolase, EC 4.1.2.13
   D-Fructose 1,6-bisphosphate <-> Dihydroxyacetone phosphate + Glyceraldehyde 3-phosphate  (cytosol)
   Genes: 903814.3.peg.3114 or 903814.3.peg.3209 or 903814.3.peg.406 or 903814.3.peg.718

11. Triose-Phosphate Isomerase, EC 5.3.1.1
   Dihydroxyacetone phosphate <-> Glyceraldehyde 3-phosphate  (cytosol)
   Genes: 903814.3.peg.2279 or 903814.3.peg.3986 or 903814.3.peg.4165 or 903814.3.peg.623

12. Glyceraldehyde-3-Phosphate Dehydrogenase, EC 1.2.1.12, 1.2.1.59
   Glyceraldehyde 3-phosphate + NAD+ + phosphate <-> 3-Phospho-D-glyceroyl phosphate + H+ + NADH  (cytosol)
   Genes: 903814.3.peg.621

13. Acylphosphatase, EC 3.6.1.7
   3-Phospho-D-glyceroyl phosphate + H2O -> 3-Phospho-D-glycerate + H+ + phosphate  (cytosol)
   Genes: g.3647.peg.3144

14. Phosphoglycerate Kinase, EC 2.7.2.3
   3-Phospho-D-glycerate + ATP <-> 3-Phospho-D-glyceroyl phosphate + ADP  (cytosol)
   Genes: 903814.3.peg.622

15. Diphosphoglyceromutase, EC 5.4.2.4
   3-Phospho-D-glyceroyl phosphate <-> 2,3-bisphosphonato-D-glycerate(5-) + H+  (cytosol)
   Genes: g.3647.peg.3413

16. D-Glyceraldehyde-3-phosphate:NADP+ oxidoreductase(phosphorylating)
   Glyceraldehyde 3-phosphate + NADP+ + phosphate <-> 3-Phospho-D-glyceroyl phosphate + H+ + NADPH  (cytosol)
   Genes: 903814.3.peg.1407

17. Phosphoglycerate Mutase, EC 5.4.2.1, 5.4.2.11, 5.4.2.12
   D-Glycerate 2-phosphate <-> 3-Phospho-D-glycerate  (cytosol)
   Genes: 903814.3.peg.2591 or 903814.3.peg.459 or 903814.3.peg.624

18. Fructose-Bisphosphatase, EC 3.1.3.11
   D-Fructose 1,6-bisphosphate + H2O -> D-Fructose 6-phosphate + phosphate  (cytosol)
   Genes: 903814.3.peg.4023

19. beta-D-Glucose 6-phosphate ketol-isomerase, EC 5.3.1.9
   beta-D-glucose 6-phosphate <-> D-Fructose 6-phosphate  (cytosol)
   Genes: g.3647.peg.428

20. Phosphofructokinase, EC 2.7.1.11
   ATP + D-Fructose 6-phosphate -> ADP + D-Fructose 1,6-bisphosphate + H+  (cytosol)
   Genes: 903814.3.peg.2838

21. Glucose-6-Phosphate Isomerase, EC 5.3.1.9
   D-Glucose 6-phosphate <-> D-Fructose 6-phosphate  (cytosol)
   Genes: 903814.3.peg.1390

22. glucose-1-phosphate adenylyltransferase, EC 2.7.7.27
   ATP + D-Glucose 1-phosphate + H+ -> ADP alpha-D-glucoside(2-) + Diphosphate  (cytosol)
   Genes: g.3647.peg.2735 and g.3647.peg.2633

23. Hexokinase (D-Glucose:ATP), EC 2.7.1.1, 2.7.1.2
   ATP + D-glucose -> ADP + D-Glucose 6-phosphate + H+  (cytosol)
   Genes: 903814.3.peg.497

24. alpha-D-Glucose 6-phosphate ketol-isomerase, EC 5.1.3.15, 5.3.1.9
   D-Glucose 6-phosphate <-> beta-D-glucose 6-phosphate  (cytosol)
   Genes: g.3647.peg.428

25. Phosphoglucomutase, EC 5.4.2.2, 5.4.2.5, 5.4.2.8
   D-Glucose 1-phosphate <-> D-Glucose 6-phosphate  (cytosol)

26. ATPD-glucose 6-phosphotransferase
   ATP + beta D-glucose -> ADP + beta-D-glucose 6-phosphate + H+  (cytosol)
   Genes: g.3647.peg.3285

27. Phosphoenolpyruvate Carboxykinase (GTP)
   GTP + Oxaloacetate -> CO2 + GDP + Phosphoenolpyruvate  (cytosol)
   Genes: g.3647.peg.2850 or g.3647.peg.1326

28. Phosphofructokinase, EC 2.7.1.11, 2.7.1.144, 2.7.1.56
   ATP + D-Tagatose 6-phosphate -> ADP + H+ + D-Tagatose 1,6-biphosphate  (cytosol)
   Genes: (g.3647.peg.4167 and unknown gene) or g.3647.peg.2998

Subsystem: Glycolysis/gluconeogenesis